3-hydroxypropanoate cycle in an organism or community that the file does not name
Subsystem of bin.2 (chinnyy/Gapseq_sponge_MAGs), a genome-scale metabolic model of an organism or community that the file does not name. It holds 4 reactions and 2 genes.

reaction | equation | compartment | EC | gene rule | PMID
Propanoyl-CoA:carbon-dioxide ligase (ADP-forming) | ATP + Propionyl-CoA + H2CO3 → H+ + Phosphate + ADP + D-methylmalonyl-CoA | cytosol | 6.4.1.3 | contig_16_1312653_1314062 | -
Acetyl-CoA carbon-dioxide ligase | Acetyl-CoA + carboxybiotin → BIOT + Malonyl-CoA | cytosol | 2.1.3.15 | contig_16_1312626_1314062 | -
Acetyl-CoA:carbon-dioxide ligase (ADP-forming) | Acetyl-CoA + Carboxybiotin-carboxyl-carrier protein → Malonyl-CoA + Holo-[carboxylase] | cytosol | 2.1.3.15 | contig_16_1312626_1314062 | -
butanoyl-CoA:carbon-dioxide ligase (ADP-forming) | 4 H+ + ATP + Butyryl-CoA + H2CO3 → Phosphate + ADP + Ethylmalonyl-CoA | cytosol | 6.4.1.3 | contig_16_1312653_1314062 | -

Genes: contig_16_1312653_1314062, contig_16_1312626_1314062